2-Oxocarboxylic acid metabolism - Kingella potus
KEGG pathway kpot01210
Organism: Kingella potus (Prokaryotes > Bacteria > Betaproteobacteria > Kingella)
Derived from the reference map by orthology, which does not show that the pathway is active here.
Class: Pathway map

2-Oxocarboxylic acids, also called 2-oxo acids and alpha-keto acids, are the most elementary set of metabolites that includes pyruvate (2-oxopropanoate), 2-oxobutanoate, oxaloacetate (2-oxosuccinate) and 2-oxoglutarate. This diagram illustrates the architecture of chain extension and modification reaction modules for 2-oxocarboxylic acids. The chain extension module RM001 is a tricarboxylic pathway where acetyl-CoA derived carbon is used to extend the chain length by one. The chain modification modules RM002 (including RM032) and RM033, together with a reductive amination step (RC00006 or RC00036), generate basic and branched-chain amino acids, respectively. The modification module RM030 is used in the biosynthesis of glucosinolates, a class of plant secondary metabolites, for conversion to oxime followed by addition of thio-glucose moiety. Furthermore, the chain extension from 2-oxoadipate to 2-oxosuberate is followed by coenzyme B biosynthesis in methonogenic archaea.

Reactions:
- Pyruvate => (S)-2-Acetolactate. (S)-2-Acetolactate + CO2 <=> 2 Pyruvate (R00226, EC 2.2.1.6). Catalysed by acetolactate synthase I/III small subunit: ilvN (LVJ84_10985).
- 2-Oxobutanoate => (S)-2-Aceto-2-hydroxybutanoate. Pyruvate + 2-Oxobutanoate <=> (S)-2-Aceto-2-hydroxybutanoate + CO2 (R08648, EC 2.2.1.6). Catalysed by acetolactate synthase I/III small subunit: ilvN.
- L-Glutamate => N-Acetyl-L-glutamate. Acetyl-CoA + L-Glutamate <=> CoA + N-Acetyl-L-glutamate (R00259, EC 2.3.1.1). Catalysed by amino-acid N-acetyltransferase: argA (LVJ84_09375).
- N-Acetyl-L-glutamate 5-phosphate => N-Acetyl-L-glutamate 5-semialdehyde. N-Acetyl-L-glutamate 5-semialdehyde + Orthophosphate + NADP+ <=> N-Acetyl-L-glutamate 5-phosphate + NADPH + H+ (R03443, EC 1.2.1.38). Catalysed by N-acetyl-gamma-glutamyl-phosphate reductase: argC (LVJ84_06555).
- (R)-2-Methylmalate => 2-Methylmaleate. (R)-2-Methylmalate <=> 2-Methylmaleate + H2O (R03896, EC 4.2.1.35). Catalysed by 3-isopropylmalate/(R)-2-methylmalate dehydratase large subunit: leuC (LVJ84_02370).
- 2-Methylmaleate => D-erythro-3-Methylmalate. 2-Methylmaleate + H2O <=> D-erythro-3-Methylmalate (R03898, EC 4.2.1.35). Catalysed by 3-isopropylmalate/(R)-2-methylmalate dehydratase large subunit: leuC.
- 3-Methyl-2-oxobutanoic acid + Acetyl-CoA => alpha-Isopropylmalate. alpha-Isopropylmalate + CoA <=> Acetyl-CoA + 3-Methyl-2-oxobutanoic acid + H2O (R01213, EC 2.3.3.13). Catalysed by 2-isopropylmalate synthase: LVJ84_07710.
- alpha-Isopropylmalate => 2-Isopropylmaleate. alpha-Isopropylmalate <=> 2-Isopropylmaleate + H2O (R03968, EC 4.2.1.33). Catalysed by 3-isopropylmalate/(R)-2-methylmalate dehydratase large subunit: leuC.
- 2-Isopropylmaleate => (2R,3S)-3-Isopropylmalate. (2R,3S)-3-Isopropylmalate <=> 2-Isopropylmaleate + H2O (R04001, EC 4.2.1.33). Catalysed by 3-isopropylmalate/(R)-2-methylmalate dehydratase large subunit: leuC.
- L-Aspartate => 4-Phospho-L-aspartate. ATP + L-Aspartate <=> ADP + 4-Phospho-L-aspartate (R00480, EC 2.7.2.4). Catalysed by aspartate kinase: LVJ84_08285.
- Links 2-Oxoglutarate + L-Phenylalanine and L-Glutamate + Phenylpyruvate. L-Phenylalanine + 2-Oxoglutarate <=> Phenylpyruvate + L-Glutamate (R00694, EC 2.6.1.1). Catalysed by aspartate aminotransferase: LVJ84_07785.
- Links 2-Oxoglutarate + L-Tyrosine and L-Glutamate + 3-(4-Hydroxyphenyl)pyruvate. L-Tyrosine + 2-Oxoglutarate <=> 3-(4-Hydroxyphenyl)pyruvate + L-Glutamate (R00734, EC 2.6.1.1). Catalysed by aspartate aminotransferase: LVJ84_07785.
- 2-Oxoglutarate => Succinyl-CoA. 2-Oxoglutarate + CoA + NAD+ <=> Succinyl-CoA + CO2 + NADH + H+ (R08549, EC 1.2.1.105). Catalysed by 2-oxoglutarate dehydrogenase E1 component: LVJ84_07890; dihydrolipoyl dehydrogenase: lpdA (LVJ84_05900), LVJ84_12170.
- 2-Oxoadipate => Glutaryl-CoA. 2-Oxoadipate + CoA + NAD+ <=> Glutaryl-CoA + CO2 + NADH + H+ (R01933, EC 1.2.1.-). Catalysed by dihydrolipoyl dehydrogenase: lpdA, LVJ84_12170.
- Pyruvate => Acetyl-CoA. Pyruvate + CoA + NAD+ <=> Acetyl-CoA + CO2 + NADH + H+ (R00209, EC 1.2.1.104). Catalysed by dihydrolipoyl dehydrogenase: lpdA, LVJ84_12170.
- 3-Methyl-2-oxobutanoic acid => 2-Methylpropanoyl-CoA. 3-Methyl-2-oxobutanoic acid + CoA + NAD+ <=> 2-Methylpropanoyl-CoA + CO2 + NADH + H+ (R01210, EC 1.2.1.25). Catalysed by dihydrolipoyl dehydrogenase: lpdA, LVJ84_12170.
- (S)-3-Methyl-2-oxopentanoic acid => (S)-2-Methylbutanoyl-CoA. (S)-3-Methyl-2-oxopentanoic acid + CoA + NAD+ <=> (S)-2-Methylbutanoyl-CoA + CO2 + NADH + H+ (R03171, EC 1.2.1.25). Catalysed by dihydrolipoyl dehydrogenase: lpdA, LVJ84_12170.
- Oxaloacetate <=> L-Aspartate. L-Aspartate + 2-Oxoglutarate <=> Oxaloacetate + L-Glutamate (R00355, EC 2.6.1.1). Catalysed by aspartate aminotransferase: LVJ84_07785.
- alpha-Isopropylmalate => (2R,3S)-3-Isopropylmalate. (2R,3S)-3-Isopropylmalate <=> alpha-Isopropylmalate (R10170, EC 4.2.1.33). Catalysed by 3-isopropylmalate/(R)-2-methylmalate dehydratase large subunit: leuC.
- 4-Methyl-2-oxopentanoate => 3-Methylbutanoyl-CoA. 4-Methyl-2-oxopentanoate + CoA + NAD+ <=> 3-Methylbutanoyl-CoA + CO2 + NADH + H+ (R01651, EC 1.2.1.25). Catalysed by dihydrolipoyl dehydrogenase: lpdA, LVJ84_12170.
- 2-(2'-Methylthio)ethylmalic acid <=> 3-(2'-Methylthio)ethylmalic acid (R08620, EC 4.2.1.170). Catalysed by 3-isopropylmalate/(R)-2-methylmalate dehydratase large subunit: leuC.
- 2-(3'-Methylthio)propylmalic acid <=> 3-(3'-Methylthio)propylmalic acid (R08624, EC 4.2.1.170). Catalysed by 3-isopropylmalate/(R)-2-methylmalate dehydratase large subunit: leuC.
- 2-(4'-Methylthio)butylmalic acid <=> 3-(4'-Methylthio)butylmalic acid (R08628, EC 4.2.1.170). Catalysed by 3-isopropylmalate/(R)-2-methylmalate dehydratase large subunit: leuC.
- 2-(5'-Methylthio)pentylmalic acid <=> 3-(5'-Methylthio)pentylmalic acid (R08634, EC 4.2.1.170). Catalysed by 3-isopropylmalate/(R)-2-methylmalate dehydratase large subunit: leuC.
- 2-(6'-Methylthio)hexylmalic acid <=> 3-(6'-Methylthio)hexylmalic acid (R08641, EC 4.2.1.170). Catalysed by 3-isopropylmalate/(R)-2-methylmalate dehydratase large subunit: leuC.
- 2-(7'-Methylthio)heptylmalic acid <=> 3-(7'-Methylthio)heptylmalic acid (R08645, EC 4.2.1.170). Catalysed by 3-isopropylmalate/(R)-2-methylmalate dehydratase large subunit: leuC.
